Transport in an organism or community that the file does not name (part 2 of 6)
Subsystem of cochliobolus_maize_leaf_community (niazchebuet/mazie_CH), a genome-scale metabolic model of an organism or community that the file does not name. It holds 1465 reactions and 270 genes.
The model file names no subsystems; reactions are grouped by the subsystem or pathway that their identifiers have in BiGG, VMH, KEGG or MetaCyc, so a group may be only a fragment of its pathway.

- H+ [compartment f] + Alpha-Glucose [compartment f] => Alpha-Glucose [cytosol] + H+ [cytosol]. MR00899[c], encoded by GRMZM2G098679 or GRMZM2G160504.
- Alpha-Glucose [cytosol] => Alpha-Glucose [compartment l]. BSC Exchange of ALPHA-GLUCOSE, no gene assigned.
- H+ [Golgi apparatus] + Alpha-Glucose [Golgi apparatus] => Alpha-Glucose [d] + H+ [d]. MR00899[d], encoded by GRMZM2G098679 or GRMZM2G160504.
- Alpha-Glucose [d] => Alpha-Glucose [compartment l]. MC Exchange of ALPHA-GLUCOSE, no gene assigned.
- Zinc Cation [compartment f] => Zinc Cation [cytosol]. MR00969[c], encoded by GRMZM2G034551 or GRMZM2G093276 or GRMZM2G034551 or GRMZM2G045849 or GRMZM2G093276 or GRMZM2G045849.
- Zinc Cation [Golgi apparatus] => Zinc Cation [d]. MR00969[d], encoded by GRMZM2G034551 or GRMZM2G093276 or GRMZM2G034551 or GRMZM2G045849 or GRMZM2G093276 or GRMZM2G045849.
- Copper [compartment f] => Copper [cytosol]. MR00970[c], encoded by GRMZM2G102786 or GRMZM2G042412 or GRMZM2G102786 or GRMZM2G055279 or GRMZM2G042412 or GRMZM2G055279.
- Copper [cytosol] => Copper [compartment p]. Transport of CU+2 from B,c to B,p, no gene assigned.
- Copper [compartment p] + H2O [compartment p] + ATP [compartment p] => Copper [cytosol] + Orthophosphate [compartment p] + ADP [compartment p]. MR00095[p], encoded by GRMZM2G000219 or GRMZM2G151406 or GRMZM2G000219 or GRMZM2G404702 or GRMZM2G000219 or GRMZM2G028134 or GRMZM2G000219 or GRMZM5G887216 or GRMZM2G000219 or AC205008.4_FGP002 or GRMZM2G000219 or GRMZM2G169788 or GRMZM2G000219 or GRMZM2G144420 or GRMZM2G000219 or GRMZM2G099191 or GRMZM2G000219 or GRMZM2G029951 or GRMZM2G000219 or GRMZM2G315931 or GRMZM2G000219 or GRMZM2G010152 or GRMZM2G000219 or GRMZM2G123765 or GRMZM2G000219 or GRMZM2G150450 or GRMZM2G000219 or GRMZM2G144083 or GRMZM2G000219 or GRMZM2G143512 or GRMZM2G000219 or GRMZM2G112039 or GRMZM2G000219 or GRMZM2G175576 or GRMZM2G151406 or GRMZM2G404702 or GRMZM2G151406 or GRMZM2G028134 or GRMZM2G151406 or GRMZM5G887216 or GRMZM2G151406 or AC205008.4_FGP002 or GRMZM2G151406 or GRMZM2G169788 or GRMZM2G151406 or GRMZM2G144420 or GRMZM2G151406 or GRMZM2G099191 or GRMZM2G151406 or GRMZM2G029951 or GRMZM2G151406 or GRMZM2G315931 or GRMZM2G151406 or GRMZM2G010152 or GRMZM2G151406 or GRMZM2G123765 or GRMZM2G151406 or GRMZM2G150450 or GRMZM2G151406 or GRMZM2G144083 or GRMZM2G151406 or GRMZM2G143512 or GRMZM2G151406 or GRMZM2G112039 or GRMZM2G151406 or GRMZM2G175576 or GRMZM2G404702 or GRMZM2G028134 or GRMZM2G404702 or GRMZM5G887216 or GRMZM2G404702 or AC205008.4_FGP002 or GRMZM2G404702 or GRMZM2G169788 or GRMZM2G404702 or GRMZM2G144420 or GRMZM2G404702 or GRMZM2G099191 or GRMZM2G404702 or GRMZM2G029951 or GRMZM2G404702 or GRMZM2G315931 or GRMZM2G404702 or GRMZM2G010152 or GRMZM2G404702 or GRMZM2G123765 or GRMZM2G404702 or GRMZM2G150450 or GRMZM2G404702 or GRMZM2G144083 or GRMZM2G404702 or GRMZM2G143512 or GRMZM2G404702 or GRMZM2G112039 or GRMZM2G404702 or GRMZM2G175576 or GRMZM2G028134 or GRMZM5G887216 or GRMZM2G028134 or AC205008.4_FGP002 or GRMZM2G028134 or GRMZM2G169788 or GRMZM2G028134 or GRMZM2G144420 or GRMZM2G028134 or GRMZM2G099191 or GRMZM2G028134 or GRMZM2G029951 or GRMZM2G028134 or GRMZM2G315931 or GRMZM2G028134 or GRMZM2G010152 or GRMZM2G028134 or GRMZM2G123765 or GRMZM2G028134 or GRMZM2G150450 or GRMZM2G028134 or GRMZM2G144083 or GRMZM2G028134 or GRMZM2G143512 or GRMZM2G028134 or GRMZM2G112039 or GRMZM2G028134 or GRMZM2G175576 or GRMZM5G887216 or AC205008.4_FGP002 or GRMZM5G887216 or GRMZM2G169788 or GRMZM5G887216 or GRMZM2G144420 or GRMZM5G887216 or GRMZM2G099191 or GRMZM5G887216 or GRMZM2G029951 or GRMZM5G887216 or GRMZM2G315931 or GRMZM5G887216 or GRMZM2G010152 or GRMZM5G887216 or GRMZM2G123765 or GRMZM5G887216 or GRMZM2G150450 or GRMZM5G887216 or GRMZM2G144083 or GRMZM5G887216 or GRMZM2G143512 or GRMZM5G887216 or GRMZM2G112039 or GRMZM5G887216 or GRMZM2G175576 or AC205008.4_FGP002 or GRMZM2G169788 or AC205008.4_FGP002 or GRMZM2G144420 or AC205008.4_FGP002 or GRMZM2G099191 or AC205008.4_FGP002 or GRMZM2G029951 or AC205008.4_FGP002 or GRMZM2G315931 or AC205008.4_FGP002 or GRMZM2G010152 or AC205008.4_FGP002 or GRMZM2G123765 or AC205008.4_FGP002 or GRMZM2G150450 or AC205008.4_FGP002 or GRMZM2G144083 or AC205008.4_FGP002 or GRMZM2G143512 or AC205008.4_FGP002 or GRMZM2G112039 or AC205008.4_FGP002 or GRMZM2G175576 or GRMZM2G169788 or GRMZM2G144420 or GRMZM2G169788 or GRMZM2G099191 or GRMZM2G169788 or GRMZM2G029951 or GRMZM2G169788 or GRMZM2G315931 or GRMZM2G169788 or GRMZM2G010152 or GRMZM2G169788 or GRMZM2G123765 or GRMZM2G169788 or GRMZM2G150450 or GRMZM2G169788 or GRMZM2G144083 or GRMZM2G169788 or GRMZM2G143512 or GRMZM2G169788 or GRMZM2G112039 or GRMZM2G169788 or GRMZM2G175576 or GRMZM2G144420 or GRMZM2G099191 or GRMZM2G144420 or GRMZM2G029951 or GRMZM2G144420 or GRMZM2G315931 or GRMZM2G144420 or GRMZM2G010152 or GRMZM2G144420 or GRMZM2G123765 or GRMZM2G144420 or GRMZM2G150450 or GRMZM2G144420 or GRMZM2G144083 or GRMZM2G144420 or GRMZM2G143512 or GRMZM2G144420 or GRMZM2G112039 or GRMZM2G144420 or GRMZM2G175576 or GRMZM2G099191 or GRMZM2G029951 or GRMZM2G099191 or GRMZM2G315931 or GRMZM2G099191 or GRMZM2G010152 or GRMZM2G099191 or GRMZM2G123765 or GRMZM2G099191 or GRMZM2G150450 or GRMZM2G099191 or GRMZM2G144083 or GRMZM2G099191 or GRMZM2G143512 or GRMZM2G099191 or GRMZM2G112039 or GRMZM2G099191 or GRMZM2G175576 or GRMZM2G029951 or GRMZM2G315931 or GRMZM2G029951 or GRMZM2G010152 or GRMZM2G029951 or GRMZM2G123765 or GRMZM2G029951 or GRMZM2G150450 or GRMZM2G029951 or GRMZM2G144083 or GRMZM2G029951 or GRMZM2G143512 or GRMZM2G029951 or GRMZM2G112039 or GRMZM2G029951 or GRMZM2G175576 or GRMZM2G315931 or GRMZM2G010152 or GRMZM2G315931 or GRMZM2G123765 or GRMZM2G315931 or GRMZM2G150450 or GRMZM2G315931 or GRMZM2G144083 or GRMZM2G315931 or GRMZM2G143512 or GRMZM2G315931 or GRMZM2G112039 or GRMZM2G315931 or GRMZM2G175576 or GRMZM2G010152 or GRMZM2G123765 or GRMZM2G010152 or GRMZM2G150450 or GRMZM2G010152 or GRMZM2G144083 or GRMZM2G010152 or GRMZM2G143512 or GRMZM2G010152 or GRMZM2G112039 or GRMZM2G010152 or GRMZM2G175576 or GRMZM2G123765 or GRMZM2G150450 or GRMZM2G123765 or GRMZM2G144083 or GRMZM2G123765 or GRMZM2G143512 or GRMZM2G123765 or GRMZM2G112039 or GRMZM2G123765 or GRMZM2G175576 or GRMZM2G150450 or GRMZM2G144083 or GRMZM2G150450 or GRMZM2G143512 or GRMZM2G150450 or GRMZM2G112039 or GRMZM2G150450 or GRMZM2G175576 or GRMZM2G144083 or GRMZM2G143512 or GRMZM2G144083 or GRMZM2G112039 or GRMZM2G144083 or GRMZM2G175576 or GRMZM2G143512 or GRMZM2G112039 or GRMZM2G143512 or GRMZM2G175576 or GRMZM2G112039 or GRMZM2G175576.
- Copper [Golgi apparatus] => Copper [d]. MR00970[d], encoded by GRMZM2G102786 or GRMZM2G042412 or GRMZM2G102786 or GRMZM2G055279 or GRMZM2G042412 or GRMZM2G055279.
- H2O [d] + ATP [d] + Copper [d] => ADP [d] + Orthophosphate [d] + Copper [q]. MR00889[q], encoded by GRMZM2G000219.
- Copper [q] + H2O [q] + ATP [q] => Copper [d] + Orthophosphate [q] + ADP [q]. MR00095[q], encoded by GRMZM2G000219 or GRMZM2G151406 or GRMZM2G000219 or GRMZM2G404702 or GRMZM2G000219 or GRMZM2G028134 or GRMZM2G000219 or GRMZM5G887216 or GRMZM2G000219 or AC205008.4_FGP002 or GRMZM2G000219 or GRMZM2G169788 or GRMZM2G000219 or GRMZM2G144420 or GRMZM2G000219 or GRMZM2G099191 or GRMZM2G000219 or GRMZM2G029951 or GRMZM2G000219 or GRMZM2G315931 or GRMZM2G000219 or GRMZM2G010152 or GRMZM2G000219 or GRMZM2G123765 or GRMZM2G000219 or GRMZM2G150450 or GRMZM2G000219 or GRMZM2G144083 or GRMZM2G000219 or GRMZM2G143512 or GRMZM2G000219 or GRMZM2G112039 or GRMZM2G000219 or GRMZM2G175576 or GRMZM2G151406 or GRMZM2G404702 or GRMZM2G151406 or GRMZM2G028134 or GRMZM2G151406 or GRMZM5G887216 or GRMZM2G151406 or AC205008.4_FGP002 or GRMZM2G151406 or GRMZM2G169788 or GRMZM2G151406 or GRMZM2G144420 or GRMZM2G151406 or GRMZM2G099191 or GRMZM2G151406 or GRMZM2G029951 or GRMZM2G151406 or GRMZM2G315931 or GRMZM2G151406 or GRMZM2G010152 or GRMZM2G151406 or GRMZM2G123765 or GRMZM2G151406 or GRMZM2G150450 or GRMZM2G151406 or GRMZM2G144083 or GRMZM2G151406 or GRMZM2G143512 or GRMZM2G151406 or GRMZM2G112039 or GRMZM2G151406 or GRMZM2G175576 or GRMZM2G404702 or GRMZM2G028134 or GRMZM2G404702 or GRMZM5G887216 or GRMZM2G404702 or AC205008.4_FGP002 or GRMZM2G404702 or GRMZM2G169788 or GRMZM2G404702 or GRMZM2G144420 or GRMZM2G404702 or GRMZM2G099191 or GRMZM2G404702 or GRMZM2G029951 or GRMZM2G404702 or GRMZM2G315931 or GRMZM2G404702 or GRMZM2G010152 or GRMZM2G404702 or GRMZM2G123765 or GRMZM2G404702 or GRMZM2G150450 or GRMZM2G404702 or GRMZM2G144083 or GRMZM2G404702 or GRMZM2G143512 or GRMZM2G404702 or GRMZM2G112039 or GRMZM2G404702 or GRMZM2G175576 or GRMZM2G028134 or GRMZM5G887216 or GRMZM2G028134 or AC205008.4_FGP002 or GRMZM2G028134 or GRMZM2G169788 or GRMZM2G028134 or GRMZM2G144420 or GRMZM2G028134 or GRMZM2G099191 or GRMZM2G028134 or GRMZM2G029951 or GRMZM2G028134 or GRMZM2G315931 or GRMZM2G028134 or GRMZM2G010152 or GRMZM2G028134 or GRMZM2G123765 or GRMZM2G028134 or GRMZM2G150450 or GRMZM2G028134 or GRMZM2G144083 or GRMZM2G028134 or GRMZM2G143512 or GRMZM2G028134 or GRMZM2G112039 or GRMZM2G028134 or GRMZM2G175576 or GRMZM5G887216 or AC205008.4_FGP002 or GRMZM5G887216 or GRMZM2G169788 or GRMZM5G887216 or GRMZM2G144420 or GRMZM5G887216 or GRMZM2G099191 or GRMZM5G887216 or GRMZM2G029951 or GRMZM5G887216 or GRMZM2G315931 or GRMZM5G887216 or GRMZM2G010152 or GRMZM5G887216 or GRMZM2G123765 or GRMZM5G887216 or GRMZM2G150450 or GRMZM5G887216 or GRMZM2G144083 or GRMZM5G887216 or GRMZM2G143512 or GRMZM5G887216 or GRMZM2G112039 or GRMZM5G887216 or GRMZM2G175576 or AC205008.4_FGP002 or GRMZM2G169788 or AC205008.4_FGP002 or GRMZM2G144420 or AC205008.4_FGP002 or GRMZM2G099191 or AC205008.4_FGP002 or GRMZM2G029951 or AC205008.4_FGP002 or GRMZM2G315931 or AC205008.4_FGP002 or GRMZM2G010152 or AC205008.4_FGP002 or GRMZM2G123765 or AC205008.4_FGP002 or GRMZM2G150450 or AC205008.4_FGP002 or GRMZM2G144083 or AC205008.4_FGP002 or GRMZM2G143512 or AC205008.4_FGP002 or GRMZM2G112039 or AC205008.4_FGP002 or GRMZM2G175576 or GRMZM2G169788 or GRMZM2G144420 or GRMZM2G169788 or GRMZM2G099191 or GRMZM2G169788 or GRMZM2G029951 or GRMZM2G169788 or GRMZM2G315931 or GRMZM2G169788 or GRMZM2G010152 or GRMZM2G169788 or GRMZM2G123765 or GRMZM2G169788 or GRMZM2G150450 or GRMZM2G169788 or GRMZM2G144083 or GRMZM2G169788 or GRMZM2G143512 or GRMZM2G169788 or GRMZM2G112039 or GRMZM2G169788 or GRMZM2G175576 or GRMZM2G144420 or GRMZM2G099191 or GRMZM2G144420 or GRMZM2G029951 or GRMZM2G144420 or GRMZM2G315931 or GRMZM2G144420 or GRMZM2G010152 or GRMZM2G144420 or GRMZM2G123765 or GRMZM2G144420 or GRMZM2G150450 or GRMZM2G144420 or GRMZM2G144083 or GRMZM2G144420 or GRMZM2G143512 or GRMZM2G144420 or GRMZM2G112039 or GRMZM2G144420 or GRMZM2G175576 or GRMZM2G099191 or GRMZM2G029951 or GRMZM2G099191 or GRMZM2G315931 or GRMZM2G099191 or GRMZM2G010152 or GRMZM2G099191 or GRMZM2G123765 or GRMZM2G099191 or GRMZM2G150450 or GRMZM2G099191 or GRMZM2G144083 or GRMZM2G099191 or GRMZM2G143512 or GRMZM2G099191 or GRMZM2G112039 or GRMZM2G099191 or GRMZM2G175576 or GRMZM2G029951 or GRMZM2G315931 or GRMZM2G029951 or GRMZM2G010152 or GRMZM2G029951 or GRMZM2G123765 or GRMZM2G029951 or GRMZM2G150450 or GRMZM2G029951 or GRMZM2G144083 or GRMZM2G029951 or GRMZM2G143512 or GRMZM2G029951 or GRMZM2G112039 or GRMZM2G029951 or GRMZM2G175576 or GRMZM2G315931 or GRMZM2G010152 or GRMZM2G315931 or GRMZM2G123765 or GRMZM2G315931 or GRMZM2G150450 or GRMZM2G315931 or GRMZM2G144083 or GRMZM2G315931 or GRMZM2G143512 or GRMZM2G315931 or GRMZM2G112039 or GRMZM2G315931 or GRMZM2G175576 or GRMZM2G010152 or GRMZM2G123765 or GRMZM2G010152 or GRMZM2G150450 or GRMZM2G010152 or GRMZM2G144083 or GRMZM2G010152 or GRMZM2G143512 or GRMZM2G010152 or GRMZM2G112039 or GRMZM2G010152 or GRMZM2G175576 or GRMZM2G123765 or GRMZM2G150450 or GRMZM2G123765 or GRMZM2G144083 or GRMZM2G123765 or GRMZM2G143512 or GRMZM2G123765 or GRMZM2G112039 or GRMZM2G123765 or GRMZM2G175576 or GRMZM2G150450 or GRMZM2G144083 or GRMZM2G150450 or GRMZM2G143512 or GRMZM2G150450 or GRMZM2G112039 or GRMZM2G150450 or GRMZM2G175576 or GRMZM2G144083 or GRMZM2G143512 or GRMZM2G144083 or GRMZM2G112039 or GRMZM2G144083 or GRMZM2G175576 or GRMZM2G143512 or GRMZM2G112039 or GRMZM2G143512 or GRMZM2G175576 or GRMZM2G112039 or GRMZM2G175576.
- Copper [d] => Copper [q]. Transport of CU+2 from M,c to M,p, no gene assigned.
- NAD [mitochondrion] + 4 H+ [compartment i] + Ubiquinol [compartment i] <=> 5 H+ [mitochondrion] + NADH [mitochondrion] + Ubiquinone [compartment i]. NADH ubiquinone oxidoreductase, encoded by (GRMZM2G051613 and GRMZM2G006085 and GRMZM2G008464 and GRMZM2G097040 and GRMZM2G145854 and GRMZM2G014382 and GRMZM2G115621 and GRMZM2G396397) or GRMZM2G030510 or GRMZM2G172997 or GRMZM2G059556 or GRMZM2G141605 or (GRMZM2G097040 and GRMZM2G006085 and GRMZM2G105207 and GRMZM5G886688 and GRMZM2G008464 and GRMZM2G115621 and GRMZM2G110277 and ndhB and ndhB and ndhB and nad5 and GRMZM5G878308 and GRMZM2G042034 and GRMZM2G383052 and petD and GRMZM2G069061 and GRMZM2G335564 and GRMZM2G450705 and ndhK and ndhF and ndhD and ndhE and ndhG and ndhI and ndhA and ndhH and nad4L and nad9 and nad7 and nad3 and ndhF and GRMZM5G889138 and GRMZM2G051613 and GRMZM2G004172 and GRMZM2G396397 and GRMZM2G024484 and AC195340.3_FGP002 and GRMZM2G145854 and GRMZM2G125668 and GRMZM2G404025 and GRMZM2G475482 and GRMZM2G014382 and GRMZM2G137312 and GRMZM2G070716 and ndhK and GRMZM2G072806) or orf149 or GRMZM5G854065 or GRMZM2G379540 or GRMZM5G870446 or GRMZM2G154667 or GRMZM2G141667 or AC206788.3_FGP015 or GRMZM2G359260 or GRMZM2G075144 or rps12 or nad4 or GRMZM5G887911 or nad6 or GRMZM2G086117 or GRMZM2G114325 or GRMZM2G442129 or GRMZM2G140885 or GRMZM5G896790 or GRMZM2G354804 or GRMZM2G394007 or GRMZM2G004111 or GRMZM2G139296 or GRMZM2G149105 or GRMZM2G443091 or GRMZM2G364366 or GRMZM2G137139 or GRMZM2G313672 or GRMZM2G324083 or GRMZM2G037177 or GRMZM2G070573 or GRMZM2G163468 or GRMZM2G304947 or GRMZM2G173277 or GRMZM2G330213 or GRMZM2G123966 or GRMZM2G358205 or GRMZM2G143651 or GRMZM2G117811 or GRMZM2G112956 or GRMZM2G046924 or GRMZM2G084779 or GRMZM2G444541 or GRMZM5G801031 or GRMZM2G072264 or GRMZM2G087212 or GRMZM2G176216 or GRMZM2G087312 or GRMZM2G172442 or GRMZM2G040209 or GRMZM2G137648 or GRMZM2G018941 or GRMZM2G456603 or GRMZM2G041028 or GRMZM2G481222 or GRMZM2G394607 or GRMZM2G070685 or GRMZM2G175383 or GRMZM2G475437 or GRMZM2G003230 or GRMZM2G132748 or GRMZM2G149414 or GRMZM2G058783 or GRMZM2G126038 or (GRMZM2G097040 and GRMZM2G006085 and GRMZM2G105207 and GRMZM5G886688 and GRMZM2G008464 and GRMZM2G115621 and GRMZM2G110277 and ndhB and ndhH and ndhA and ndhI and ndhG and ndhE and ndhD and ndhF and ndhB and ndhK and ndhB and nad3 and nad7 and nad5 and nad9 and nad4L and ndhF and GRMZM2G004172 and GRMZM2G051613 and GRMZM5G889138 and GRMZM5G878308 and GRMZM2G042034 and GRMZM2G024484 and GRMZM2G396397 and GRMZM2G383052 and petD and GRMZM2G145854 and AC195340.3_FGP002 and GRMZM2G125668 and GRMZM2G069061 and GRMZM2G404025 and GRMZM2G335564 and GRMZM2G475482 and GRMZM2G072806 and GRMZM2G450705 and ndhK and GRMZM2G070716 and GRMZM2G137312 and GRMZM2G014382).
- NAD [nucleus] + 4 H+ [j] + Ubiquinol [j] <=> 5 H+ [nucleus] + NADH [nucleus] + Ubiquinone [j]. NADH ubiquinone oxidoreductase, encoded by (GRMZM2G051613 and GRMZM2G006085 and GRMZM2G008464 and GRMZM2G097040 and GRMZM2G145854 and GRMZM2G014382 and GRMZM2G115621 and GRMZM2G396397) or GRMZM2G030510 or GRMZM2G172997 or GRMZM2G059556 or GRMZM2G141605 or (GRMZM2G097040 and GRMZM2G006085 and GRMZM2G105207 and GRMZM5G886688 and GRMZM2G008464 and GRMZM2G115621 and GRMZM2G110277 and ndhB and ndhB and ndhB and nad5 and GRMZM5G878308 and GRMZM2G042034 and GRMZM2G383052 and petD and GRMZM2G069061 and GRMZM2G335564 and GRMZM2G450705 and ndhK and ndhF and ndhD and ndhE and ndhG and ndhI and ndhA and ndhH and nad4L and nad9 and nad7 and nad3 and ndhF and GRMZM5G889138 and GRMZM2G051613 and GRMZM2G004172 and GRMZM2G396397 and GRMZM2G024484 and AC195340.3_FGP002 and GRMZM2G145854 and GRMZM2G125668 and GRMZM2G404025 and GRMZM2G475482 and GRMZM2G014382 and GRMZM2G137312 and GRMZM2G070716 and ndhK and GRMZM2G072806) or orf149 or GRMZM5G854065 or GRMZM2G379540 or GRMZM5G870446 or GRMZM2G154667 or GRMZM2G141667 or AC206788.3_FGP015 or GRMZM2G359260 or GRMZM2G075144 or rps12 or nad4 or GRMZM5G887911 or nad6 or GRMZM2G086117 or GRMZM2G114325 or GRMZM2G442129 or GRMZM2G140885 or GRMZM5G896790 or GRMZM2G354804 or GRMZM2G394007 or GRMZM2G004111 or GRMZM2G139296 or GRMZM2G149105 or GRMZM2G443091 or GRMZM2G364366 or GRMZM2G137139 or GRMZM2G313672 or GRMZM2G324083 or GRMZM2G037177 or GRMZM2G070573 or GRMZM2G163468 or GRMZM2G304947 or GRMZM2G173277 or GRMZM2G330213 or GRMZM2G123966 or GRMZM2G358205 or GRMZM2G143651 or GRMZM2G117811 or GRMZM2G112956 or GRMZM2G046924 or GRMZM2G084779 or GRMZM2G444541 or GRMZM5G801031 or GRMZM2G072264 or GRMZM2G087212 or GRMZM2G176216 or GRMZM2G087312 or GRMZM2G172442 or GRMZM2G040209 or GRMZM2G137648 or GRMZM2G018941 or GRMZM2G456603 or GRMZM2G041028 or GRMZM2G481222 or GRMZM2G394607 or GRMZM2G070685 or GRMZM2G175383 or GRMZM2G475437 or GRMZM2G003230 or GRMZM2G132748 or GRMZM2G149414 or GRMZM2G058783 or GRMZM2G126038 or (GRMZM2G097040 and GRMZM2G006085 and GRMZM2G105207 and GRMZM5G886688 and GRMZM2G008464 and GRMZM2G115621 and GRMZM2G110277 and ndhB and ndhH and ndhA and ndhI and ndhG and ndhE and ndhD and ndhF and ndhB and ndhK and ndhB and nad3 and nad7 and nad5 and nad9 and nad4L and ndhF and GRMZM2G004172 and GRMZM2G051613 and GRMZM5G889138 and GRMZM5G878308 and GRMZM2G042034 and GRMZM2G024484 and GRMZM2G396397 and GRMZM2G383052 and petD and GRMZM2G145854 and AC195340.3_FGP002 and GRMZM2G125668 and GRMZM2G069061 and GRMZM2G404025 and GRMZM2G335564 and GRMZM2G475482 and GRMZM2G072806 and GRMZM2G450705 and ndhK and GRMZM2G070716 and GRMZM2G137312 and GRMZM2G014382).
- ATP [cytosol] => ATP [d]. Transport of ATP from B,c to M,c, no gene assigned.
- ADP [cytosol] => ADP [d]. Transport of ADP from B,c to M,c, no gene assigned.
- Orthophosphate [cytosol] => Orthophosphate [d]. Transport of PHOSPHATE-GROUP from B,c to M,c, no gene assigned.
- Iron [cytosol] => Iron [d]. Transport of Iron from B,c to M,c, no gene assigned.
- Iron [d] => Iron [q]. Transport of Iron from M,c to M,p, no gene assigned.
- Acetyl-CoA [cytosol] <=> Acetyl-CoA [d]. Transport of ACETYL-COA from B,c to M,c, no gene assigned.
- Acetyl-CoA [d] <=> Acetyl-CoA [q]. Transport of ACETYL-COA from M,c to M,p, no gene assigned.
- Glt [cytosol] <=> Glt [d]. Transport of GLT from B,c to M,c, no gene assigned.
- Glt [d] => Glt [compartment l]. MC Exchange of GLT, no gene assigned.
- Glt [d] <=> Glt [q]. Transport of GLT from M,c to M,p, no gene assigned.
- Heme [cytosol] <=> Heme [d]. Transport of PROTOHEME from B,c to M,c, no gene assigned.
- Heme [d] <=> Heme [q]. Transport of PROTOHEME from M,c to M,p, no gene assigned.
- L-Aspartate [d] => L-Aspartate [cytosol]. Transport of L-ASPARTATE from M,c to B,c, no gene assigned.
- L-Aspartate [cytosol] => L-Aspartate [compartment l]. BSC Exchange of L-ASPARTATE, no gene assigned.
- L-Aspartate (extracellular) [extracellular space] <=> L-Aspartate [cytosol]. BSC Transport of C00049 in out of cell, no gene assigned.
- Gln [d] => Gln [cytosol]. Transport of GLN from M,c to B,c, no gene assigned.
- Gln [cytosol] => Gln [compartment l]. BSC Exchange of GLN, no gene assigned.
- Ascorbate [cytosol] => Ascorbate [d]. Transport of ASCORBATE from B,c to M,c, no gene assigned.
- Phospho-Enol-Pyruvate [cytosol] => Phospho-Enol-Pyruvate [d]. Transport of PHOSPHO-ENOL-PYRUVATE from B,c to M,c, no gene assigned.
- H+ [cytosol] <=> H+ [d]. Transport of PROTON from B,c to M,c, no gene assigned.
- D-Fructose 6-Phosphate [d] => D-Fructose 6-Phosphate [cytosol]. Transport of FRUCTOSE-6P from M,c to B,c, no gene assigned.
- D-Fructose 6-Phosphate [cytosol] => D-Fructose 6-Phosphate [compartment l]. BSC Exchange of FRUCTOSE-6P, no gene assigned.
- Sucrose [cytosol] <=> Sucrose [d]. Transport of SUCROSE from B,c to M,c, no gene assigned.
- Sucrose [d] => Sucrose [compartment l]. MC Exchange of SUCROSE, no gene assigned.
- Sucrose [d] <=> Sucrose [compartment w]. Transport of SUCROSE from M,c to M,v, no gene assigned.
- Sucrose [d] => Sucrose [Golgi apparatus]. MSC Transport of SUCROSE out of cell, encoded by GRMZM2G087901 or sut2 or GRMZM2G087901 or GRMZM2G307561 or sut2 or GRMZM2G307561.
- Catechol [cytosol] <=> Catechol [d]. Transport of CATECHOL from B,c to M,c, no gene assigned.
- Catechol [d] <=> Catechol [q]. Transport of CATECHOL from M,c to M,p, no gene assigned.
- Suc-CoA [cytosol] <=> Suc-CoA [d]. Transport of SUC-COA from B,c to M,c, no gene assigned.
- Suc-CoA [d] <=> Suc-CoA [nucleus]. Transport of SUC-COA from M,c to M,m, no gene assigned.
- Alpha-Glc-6-P [d] => Alpha-Glc-6-P [cytosol]. Transport of ALPHA-GLC-6-P from M,c to B,c, no gene assigned.
- Alpha-Glc-6-P [cytosol] => Alpha-Glc-6-P [compartment l]. BSC Exchange of ALPHA-GLC-6-P, no gene assigned.
- Cys [cytosol] => Cys [d]. Transport of CYS from B,c to M,c, no gene assigned.
- Anthranilate [cytosol] <=> Anthranilate [d]. Transport of ANTHRANILATE from B,c to M,c, no gene assigned.
- Anthranilate [d] <=> Anthranilate [q]. Transport of ANTHRANILATE from M,c to M,p, no gene assigned.
- Dihydroxy-Acetone-Phosphate [d] => Dihydroxy-Acetone-Phosphate [cytosol]. Transport of DIHYDROXY-ACETONE-PHOSPHATE from M,c to B,c, no gene assigned.
- Orthophosphate [compartment p] + Dihydroxy-Acetone-Phosphate [cytosol] => Orthophosphate [cytosol] + Dihydroxy-Acetone-Phosphate [compartment p]. Transport of DIHYDROXY-ACETONE-PHOSPHATE from B,c to B,p, no gene assigned.
- Choline [cytosol] <=> Choline [d]. Transport of CHOLINE from B,c to M,c, no gene assigned.
- Glutathione Disulfide [cytosol] <=> Glutathione Disulfide [d]. Transport of OXIDIZED-GLUTATHIONE from B,c to M,c, no gene assigned.
- Glutathione Disulfide [d] <=> Glutathione Disulfide [q]. Transport of OXIDIZED-GLUTATHIONE from M,c to M,p, no gene assigned.
- Delta3-Isopentenyl-Pp [cytosol] <=> Delta3-Isopentenyl-Pp [d]. Transport of DELTA3-ISOPENTENYL-PP from B,c to M,c, no gene assigned.
- Delta3-Isopentenyl-Pp [d] <=> Delta3-Isopentenyl-Pp [q]. Transport of DELTA3-ISOPENTENYL-PP from M,c to M,p, no gene assigned.
- Butanoyl-CoA [cytosol] => Butanoyl-CoA [d]. Transport of BUTYRYL-COA from B,c to M,c, no gene assigned.
- (S)-Malate [d] <=> (S)-Malate [cytosol]. Transport of MAL from M,c to B,c, no gene assigned.
- (S)-Malate [cytosol] => (S)-Malate [compartment l]. BSC Exchange of MAL, no gene assigned.
- (S)-Malate [cytosol] <=> (S)-Malate [compartment p]. Transport of MAL from B,c to B,p, no gene assigned.
- (S)-Malate [cytosol] <=> (S)-Malate [vacuole]. Transport of MAL from B,c to B,v, no gene assigned.
- (S)-Malate [cytosol] <=> (S)-Malate [compartment x]. Transport of MAL from B,c to B,x, no gene assigned.
- UDP-D-Xylose [cytosol] <=> UDP-D-Xylose [d]. Transport of UDP-D-XYLOSE from B,c to M,c, no gene assigned.
- Nucleoside Triphosphate [d] => Nucleoside Triphosphate [cytosol]. Transport of Nucleoside-Triphosphates from M,c to B,c, no gene assigned.
- Nucleoside Triphosphate [cytosol] <=> Nucleoside Triphosphate [compartment p]. Transport of Nucleoside-Triphosphates from B,c to B,p, no gene assigned.
- Adenosine [cytosol] <=> Adenosine [d]. Transport of ADENOSINE from B,c to M,c, no gene assigned.
- Adenosine [d] <=> Adenosine [q]. Transport of ADENOSINE from M,c to M,p, no gene assigned.
- Acp [d] => Acp [cytosol]. Transport of ACP from M,c to B,c, no gene assigned.
- Acp [cytosol] <=> Acp [compartment p]. Transport of ACP from B,c to B,p, no gene assigned.
- 3-4-Dihydroxybenzoate [cytosol] <=> 3-4-Dihydroxybenzoate [d]. Transport of 3-4-DIHYDROXYBENZOATE from B,c to M,c, no gene assigned.
- 3-4-Dihydroxybenzoate [d] <=> 3-4-Dihydroxybenzoate [q]. Transport of 3-4-DIHYDROXYBENZOATE from M,c to M,p, no gene assigned.
- Carbon-Monoxide [cytosol] <=> Carbon-Monoxide [d]. Transport of CARBON-MONOXIDE from B,c to M,c, no gene assigned.
- Carbon-Monoxide [d] <=> Carbon-Monoxide [q]. Transport of CARBON-MONOXIDE from M,c to M,p, no gene assigned.
- C16:0-Ffa [d] => C16:0-Ffa [cytosol]. Transport of C16 0-FFA from M,c to B,c, no gene assigned.
- C16:0-Ffa [cytosol] => C16:0-Ffa [compartment l]. BSC Exchange of C16 0-FFA, no gene assigned.
- C16:0-Ffa [cytosol] <=> C16:0-Ffa [compartment x]. Transport of C16 0-FFA from B,c to B,x, no gene assigned.
- Canavanine [cytosol] <=> Canavanine [d]. Transport of CANAVANINE from B,c to M,c, no gene assigned.
- Canavanine [d] <=> Canavanine [q]. Transport of CANAVANINE from M,c to M,p, no gene assigned.
- D-Fructose 1,6-Bisphosphate [d] => D-Fructose 1,6-Bisphosphate [cytosol]. Transport of FRUCTOSE-16-DIPHOSPHATE from M,c to B,c, no gene assigned.
- D-Fructose 1,6-Bisphosphate [cytosol] <=> D-Fructose 1,6-Bisphosphate [compartment p]. Transport of FRUCTOSE-16-DIPHOSPHATE from B,c to B,p, no gene assigned.
- Farnesyl-Pp [cytosol] <=> Farnesyl-Pp [d]. Transport of FARNESYL-PP from B,c to M,c, no gene assigned.
- Farnesyl-Pp [d] <=> Farnesyl-Pp [q]. Transport of FARNESYL-PP from M,c to M,p, no gene assigned.
- NDP [d] => NDP [cytosol]. Transport of Nucleoside-Diphosphates from M,c to B,c, no gene assigned.
- Shikimate [d] => Shikimate [cytosol]. Transport of SHIKIMATE from M,c to B,c, no gene assigned.
- Shikimate [cytosol] => Shikimate [compartment l]. BSC Exchange of SHIKIMATE, no gene assigned.
- Shikimate [cytosol] <=> Shikimate [mitochondrion]. Transport of SHIKIMATE from B,c to B,m, no gene assigned.
- Shikimate [cytosol] <=> Shikimate [compartment p]. Transport of SHIKIMATE from B,c to B,p, no gene assigned.
- Ubiquitin [cytosol] <=> Ubiquitin [d]. Transport of Ubiquitins from B,c to M,c, no gene assigned.
- Biliverdin [cytosol] <=> Biliverdin [d]. Transport of BILIVERDINE from B,c to M,c, no gene assigned.
- Biliverdin [d] <=> Biliverdin [q]. Transport of BILIVERDINE from M,c to M,p, no gene assigned.
- Hypotaurine [cytosol] <=> Hypotaurine [d]. Transport of HYPOTAURINE from B,c to M,c, no gene assigned.
- Glutaryl-CoA [cytosol] <=> Glutaryl-CoA [d]. Transport of GLUTARYL-COA from B,c to M,c, no gene assigned.
- Glutaryl-CoA [d] <=> Glutaryl-CoA [nucleus]. Transport of GLUTARYL-COA from M,c to M,m, no gene assigned.
- D-Glyceraldehyde [cytosol] <=> D-Glyceraldehyde [d]. Transport of GLYCERALD from B,c to M,c, no gene assigned.
- D-Glyceraldehyde [d] <=> D-Glyceraldehyde [nucleus]. Transport of GLYCERALD from M,c to M,m, no gene assigned.
- D-Glyceraldehyde [d] <=> D-Glyceraldehyde [q]. Transport of GLYCERALD from M,c to M,p, no gene assigned.
- Coniferyl Alcohol [cytosol] => Coniferyl Alcohol [d]. Transport of CONIFERYL-ALCOHOL from B,c to M,c, no gene assigned.
- Coniferyl Alcohol [d] => Coniferyl Alcohol [compartment l]. MC Exchange of CONIFERYL-ALCOHOL, no gene assigned.
- Sulfoacetaldehyde [cytosol] <=> Sulfoacetaldehyde [d]. Transport of Sulfoacetaldehyde from B,c to M,c, no gene assigned.
- Sulfoacetaldehyde [d] <=> Sulfoacetaldehyde [q]. Transport of Sulfoacetaldehyde from M,c to M,p, no gene assigned.
- 1,2-Diacyl-Sn-Glycerol [d] <=> 1,2-Diacyl-Sn-Glycerol [cytosol]. Transport of 1,2-Diacyl-sn-glycerol from M,c to B,c, no gene assigned.
- Ll-2,6-Diaminoheptanedioate [d] => Ll-2,6-Diaminoheptanedioate [cytosol]. Transport of LL-DIAMINOPIMELATE from M,c to B,c, no gene assigned.
- Ll-2,6-Diaminoheptanedioate [cytosol] <=> Ll-2,6-Diaminoheptanedioate [compartment p]. Transport of LL-DIAMINOPIMELATE from B,c to B,p, no gene assigned.
- 2-Deoxy-D-Ribose 5-Phosphate [cytosol] <=> 2-Deoxy-D-Ribose 5-Phosphate [d]. Transport of DEOXY-RIBOSE-5P from B,c to M,c, no gene assigned.
- 2-Deoxy-D-Ribose 5-Phosphate [d] <=> 2-Deoxy-D-Ribose 5-Phosphate [q]. Transport of DEOXY-RIBOSE-5P from M,c to M,p, no gene assigned.
- Nicotine [cytosol] <=> Nicotine [d]. Transport of NICOTINE from B,c to M,c, no gene assigned.
- Nicotine [d] <=> Nicotine [q]. Transport of NICOTINE from M,c to M,p, no gene assigned.
- L-Gulonate [d] => L-Gulonate [cytosol]. Transport of L-Gulonate from M,c to B,c, no gene assigned.
- Salicylate [cytosol] <=> Salicylate [d]. Transport of Salicylate from B,c to M,c, no gene assigned.
- Salicylate [d] => Salicylate [compartment l]. MC Exchange of Salicylate, no gene assigned.
- Salicylate [d] <=> Salicylate [q]. Transport of Salicylate from M,c to M,p, no gene assigned.
- Plasmenylcholine [cytosol] <=> Plasmenylcholine [d]. Transport of Plasmenylcholine from B,c to M,c, no gene assigned.
- Alpha-D-Aldose 1-Phosphate [cytosol] <=> Alpha-D-Aldose 1-Phosphate [d]. Transport of Alpha-D-aldose-1-phosphates from B,c to M,c, no gene assigned.
- Alpha-D-Aldose 1-Phosphate [d] <=> Alpha-D-Aldose 1-Phosphate [q]. Transport of Alpha-D-aldose-1-phosphates from M,c to M,p, no gene assigned.
- L-Gulono-1,4-Lactone [d] => L-Gulono-1,4-Lactone [cytosol]. Transport of L-Gulono-1,4-lactone from M,c to B,c, no gene assigned.
- 4-Fumaryl-Acetoacetate [cytosol] <=> 4-Fumaryl-Acetoacetate [d]. Transport of 4-FUMARYL-ACETOACETATE from B,c to M,c, no gene assigned.
- 4-Fumaryl-Acetoacetate [d] <=> 4-Fumaryl-Acetoacetate [q]. Transport of 4-FUMARYL-ACETOACETATE from M,c to M,p, no gene assigned.
- Malonyl-[Acyl-Carrier Protein] [cytosol] <=> Malonyl-[Acyl-Carrier Protein] [d]. Transport of MALONYL-ACP from B,c to M,c, no gene assigned.
- Malonyl-[Acyl-Carrier Protein] [d] <=> Malonyl-[Acyl-Carrier Protein] [q]. Transport of MALONYL-ACP from M,c to M,p, no gene assigned.
- 4-(2-Aminophenyl)-2,4-Dioxobutanoate [d] => 4-(2-Aminophenyl)-2,4-Dioxobutanoate [cytosol]. Transport of 4-(2-Aminophenyl)-2,4-dioxobutanoate from M,c to B,c, no gene assigned.
- Acrolein [cytosol] <=> Acrolein [d]. Transport of ACROLEIN from B,c to M,c, no gene assigned.
- Acrolein [d] <=> Acrolein [q]. Transport of ACROLEIN from M,c to M,p, no gene assigned.
- Hydrogen Selenide [d] => Hydrogen Selenide [cytosol]. Transport of Hydrogen selenide from M,c to B,c, no gene assigned.
- Hydrogen Selenide [cytosol] <=> Hydrogen Selenide [compartment p]. Transport of Hydrogen selenide from B,c to B,p, no gene assigned.
- Ndp-Aldose [d] => Ndp-Aldose [cytosol]. Transport of NDP-aldose from M,c to B,c, no gene assigned.
- Ndp-Aldose [cytosol] <=> Ndp-Aldose [compartment p]. Transport of NDP-aldose from B,c to B,p, no gene assigned.
- Cadaverine [cytosol] <=> Cadaverine [d]. Transport of CADAVERINE from B,c to M,c, no gene assigned.
- Cadaverine [d] <=> Cadaverine [q]. Transport of CADAVERINE from M,c to M,p, no gene assigned.
- Hemoglobin [cytosol] <=> Hemoglobin [d]. Transport of Hemoglobin from B,c to M,c, no gene assigned.
- Hemoglobin [d] <=> Hemoglobin [q]. Transport of Hemoglobin from M,c to M,p, no gene assigned.
- Maltotriose [cytosol] <=> Maltotriose [d]. Transport of MALTOTRIOSE from B,c to M,c, no gene assigned.
- Maltotriose [d] <=> Maltotriose [q]. Transport of MALTOTRIOSE from M,c to M,p, no gene assigned.
- Maltotetraose [cytosol] <=> Maltotetraose [d]. Transport of MALTOTETRAOSE from B,c to M,c, no gene assigned.
- Maltotetraose [d] <=> Maltotetraose [q]. Transport of MALTOTETRAOSE from M,c to M,p, no gene assigned.
- Plastoquinone [cytosol] <=> Plastoquinone [d]. Transport of PLASTOQUINONE from B,c to M,c, no gene assigned.
- Plastoquinone [d] <=> Plastoquinone [q]. Transport of PLASTOQUINONE from M,c to M,p, no gene assigned.
- Chlorophyllide [cytosol] <=> Chlorophyllide [d]. Transport of CHLOROPHYLLIDE-A from B,c to M,c, no gene assigned.
- Chlorophyllide [d] <=> Chlorophyllide [q]. Transport of CHLOROPHYLLIDE-A from M,c to M,p, no gene assigned.
- Protein Lysine [cytosol] <=> Protein Lysine [d]. Transport of Protein lysine from B,c to M,c, no gene assigned.
- R-S-Glutathione [cytosol] <=> R-S-Glutathione [d]. Transport of S-Substituted-Glutathione from B,c to M,c, no gene assigned.
- R-S-Glutathione [d] <=> R-S-Glutathione [q]. Transport of S-Substituted-Glutathione from M,c to M,p, no gene assigned.
- Sinapyl Alcohol [cytosol] => Sinapyl Alcohol [d]. Transport of SINAPYL-ALCOHOL from B,c to M,c, no gene assigned.
- Sinapyl Alcohol [d] => Sinapyl Alcohol [compartment l]. MC Exchange of SINAPYL-ALCOHOL, no gene assigned.
- L-Methionyl-tRNA [cytosol] <=> L-Methionyl-tRNA [d]. Transport of L-Methionyl-tRNA from B,c to M,c, no gene assigned.
- L-Methionyl-tRNA [d] <=> L-Methionyl-tRNA [q]. Transport of L-Methionyl-tRNA from M,c to M,p, no gene assigned.
- 2-Hydroxyglutarate [cytosol] <=> 2-Hydroxyglutarate [d]. Transport of 2-Hydroxyglutarate from B,c to M,c, no gene assigned.
- 2-Hydroxyglutarate [d] <=> 2-Hydroxyglutarate [q]. Transport of 2-Hydroxyglutarate from M,c to M,p, no gene assigned.
- 4-Coumaryl Alcohol [cytosol] => 4-Coumaryl Alcohol [d]. Transport of COUMARYL-ALCOHOL from B,c to M,c, no gene assigned.
- 4-Coumaryl Alcohol [d] => 4-Coumaryl Alcohol [compartment l]. MC Exchange of COUMARYL-ALCOHOL, no gene assigned.
- 2-Hydroxy-2-Methylpropanenitrile [d] => 2-Hydroxy-2-Methylpropanenitrile [cytosol]. Transport of 2-HYDROXY-2-METHYLPROPANENITRILE from M,c to B,c, no gene assigned.
- 2-Hydroxy-2-Methylpropanenitrile [cytosol] <=> 2-Hydroxy-2-Methylpropanenitrile [compartment p]. Transport of 2-HYDROXY-2-METHYLPROPANENITRILE from B,c to B,p, no gene assigned.
- N-Formylmethionyl-tRNA [cytosol] <=> N-Formylmethionyl-tRNA [d]. Transport of N-Formylmethionyl-tRNA from B,c to M,c, no gene assigned.
- N-Formylmethionyl-tRNA [d] <=> N-Formylmethionyl-tRNA [q]. Transport of N-Formylmethionyl-tRNA from M,c to M,p, no gene assigned.
- Protein L-Isoaspartate [cytosol] <=> Protein L-Isoaspartate [d]. Transport of Protein L-isoaspartate from B,c to M,c, no gene assigned.
- 1-Alkenyl-2-Acylglycerol [d] => 1-Alkenyl-2-Acylglycerol [cytosol]. Transport of 1-Alkenyl-2-acylglycerol from M,c to B,c, no gene assigned.
- Protein N-Ubiquityllysine [d] => Protein N-Ubiquityllysine [cytosol]. Transport of Protein N-ubiquityllysine from M,c to B,c, no gene assigned.
- 1,4-Dihydroxy-2-Naphthoate [cytosol] <=> 1,4-Dihydroxy-2-Naphthoate [d]. Transport of DIHYDROXYNAPHTHOATE from B,c to M,c, no gene assigned.
- 1,4-Dihydroxy-2-Naphthoate [d] <=> 1,4-Dihydroxy-2-Naphthoate [q]. Transport of DIHYDROXYNAPHTHOATE from M,c to M,p, no gene assigned.
- 3-(4-Hydroxyphenyl)Lactate [cytosol] <=> 3-(4-Hydroxyphenyl)Lactate [d]. Transport of 3-(4-Hydroxyphenyl)lactate from B,c to M,c, no gene assigned.
- 3-(4-Hydroxyphenyl)Lactate [d] <=> 3-(4-Hydroxyphenyl)Lactate [q]. Transport of 3-(4-Hydroxyphenyl)lactate from M,c to M,p, no gene assigned.
- Peptidylproline (Omega=180) [cytosol] <=> Peptidylproline (Omega=180) [d]. Transport of Peptidylproline (omega=180) from B,c to M,c, no gene assigned.
- Peptidylproline (Omega=180) [d] <=> Peptidylproline (Omega=180) [q]. Transport of Peptidylproline (omega=180) from M,c to M,p, no gene assigned.
- 2-Aminomuconate Semialdehyde [d] => 2-Aminomuconate Semialdehyde [cytosol]. Transport of 2-AMINOMUCONATE_SEMIALDEHYDE from M,c to B,c, no gene assigned.
- 2,3,4,5-Tetrahydrodipicolinate [cytosol] <=> 2,3,4,5-Tetrahydrodipicolinate [d]. Transport of DELTA1-PIPERIDEINE-2-6-DICARBOXYLATE from B,c to M,c, no gene assigned.
- 2,3,4,5-Tetrahydrodipicolinate [d] <=> 2,3,4,5-Tetrahydrodipicolinate [q]. Transport of DELTA1-PIPERIDEINE-2-6-DICARBOXYLATE from M,c to M,p, no gene assigned.
- 2-Dehydro-3-Deoxy-L-Rhamnonate [d] => 2-Dehydro-3-Deoxy-L-Rhamnonate [cytosol]. Transport of 2-Dehydro-3-deoxy-L-rhamnonate from M,c to B,c, no gene assigned.
- 2-Dehydro-3-Deoxy-L-Rhamnonate [cytosol] <=> 2-Dehydro-3-Deoxy-L-Rhamnonate [compartment p]. Transport of 2-Dehydro-3-deoxy-L-rhamnonate from B,c to B,p, no gene assigned.
- All-Trans-Nonaprenyl Diphosphate [cytosol] <=> All-Trans-Nonaprenyl Diphosphate [d]. Transport of SOLANESYL-PYROPHOSPHATE from B,c to M,c, no gene assigned.
- All-Trans-Nonaprenyl Diphosphate [d] <=> All-Trans-Nonaprenyl Diphosphate [q]. Transport of SOLANESYL-PYROPHOSPHATE from M,c to M,p, no gene assigned.
- (R)-2,3-Dihydroxy-3-Methylbutanoate [cytosol] <=> (R)-2,3-Dihydroxy-3-Methylbutanoate [d]. Transport of DIOH-ISOVALERATE from B,c to M,c, no gene assigned.
- (R)-2,3-Dihydroxy-3-Methylbutanoate [d] <=> (R)-2,3-Dihydroxy-3-Methylbutanoate [q]. Transport of DIOH-ISOVALERATE from M,c to M,p, no gene assigned.